A KEGG organism pathway
Organism: Flavobacterium psychrophilum JIP02/86 (Prokaryotes > Bacteria > Bacteroidota > Flavobacterium)
Derived from the reference map by orthology, which does not show that the pathway is active here.

## Reactions
  Homogentisate => 4-Maleylacetoacetate. Homogentisate + Oxygen <=> 4-Maleylacetoacetate (R02519, EC 1.13.11.5). Catalysed by homogentisate 1,2-dioxygenase: hmgA (FP0225).
  4-Fumarylacetoacetate => Fumarate + Acetoacetate. Acetoacetate + Fumarate <=> 4-Fumarylacetoacetate + H2O (R01364, EC 3.7.1.2). Catalysed by fumarylacetoacetase: fahA (FP0680).

Name of this pathway: Styrene degradation - Flavobacterium psychrophilum JIP02/86
KEGG pathway fps00643
Class: Metabolism > Xenobiotics biodegradation and metabolism
